# Microbial metabolism in diverse environments - Amycolatopsis mediterranei U32 (part 2 of 3)
KEGG pathway amd01120
Organism: Amycolatopsis mediterranei U32 (Prokaryotes > Bacteria > Actinomycetota > Amycolatopsis)
The steps and any description are KEGG's general ones. This genome's genes are matched to them by orthology.

## Further reactions
* (R)-Methylmalonyl-CoA <=> Succinyl-CoA (R00833, EC 5.4.99.2). Catalysed by methylmalonyl-CoA mutase: AMED_0913, AMED_0914.
* (3S)-Citramalyl-CoA <=> Acetyl-CoA + Pyruvate (R00237, EC 4.1.3.25). Catalysed by malyl-CoA/(S)-citramalyl-CoA lyase: citE.
* (2S)-Ethylmalonyl-CoA <=> (2R)-Ethylmalonyl-CoA (R09979, EC 5.1.99.1). Catalysed by methylmalonyl-CoA/ethylmalonyl-CoA epimerase: mce.
* (2R)-Ethylmalonyl-CoA <=> (2S)-Methylsuccinyl-CoA (R09292, EC 5.4.99.63). Catalysed by ethylmalonyl-CoA mutase: AMED_7761.
* L-Lysine <=> D-Lysine (R00460, EC 5.1.1.10). Catalysed by amino-acid racemase: AMED_7709.
* Glycine <=> L-Serine. 5,10-Methylenetetrahydrofolate + Glycine + H2O <=> Tetrahydrofolate + L-Serine (R00945, EC 2.1.2.1). Catalysed by glycine hydroxymethyltransferase: glyA (AMED_1816), glyA (AMED_7554), glyA (AMED_8759).
* Hydroxypyruvate <=> D-Glycerate. D-Glycerate + NAD+ <=> Hydroxypyruvate + NADH + H+ (R01388, EC 1.1.1.26). Catalysed by glyoxylate reductase: AMED_1850.
* D-Glycerate <=> 2-Phospho-D-glycerate. D-Glycerate + ATP <=> 2-Phospho-D-glycerate + ADP (R08572, EC 2.7.1.165). Catalysed by glycerate 2-kinase: glxK (AMED_1849), glxK (AMED_4589).
* 2-Phospho-D-glycerate <=> Phosphoenolpyruvate. 2-Phospho-D-glycerate <=> Phosphoenolpyruvate + H2O (R00658, EC 4.2.1.11). Catalysed by enolase 1/2/3: eno (AMED_8143), eno (AMED_8200).
* Acetate <=> Acetyl phosphate. ATP + Acetate <=> ADP + Acetyl phosphate (R00315, EC 2.7.2.1). Catalysed by acetate kinase: ackA (AMED_5469), ackA (AMED_6574).
* Acetate <=> Acetyl-CoA. ATP + Acetate + CoA <=> AMP + Diphosphate + Acetyl-CoA (R00235, EC 6.2.1.1). Catalysed by acetyl-CoA synthetase: acs (AMED_4996), acs (AMED_5340), acs (AMED_8817).
* 10-Formyltetrahydrofolate <=> 5,10-Methenyltetrahydrofolate. 5,10-Methenyltetrahydrofolate + H2O <=> 10-Formyltetrahydrofolate + H+ (R01655, EC 3.5.4.9). Catalysed by methylenetetrahydrofolate dehydrogenase (NADP+) / methenyltetrahydrofolate cyclohydrolase: folD (AMED_0819).
* 5,10-Methenyltetrahydrofolate <=> 5,10-Methylenetetrahydrofolate. 5,10-Methylenetetrahydrofolate + NADP+ <=> 5,10-Methenyltetrahydrofolate + NADPH (R01220, EC 1.5.1.5). Catalysed by methylenetetrahydrofolate dehydrogenase (NADP+) / methenyltetrahydrofolate cyclohydrolase: folD.
* 5,10-Methylenetetrahydrofolate <=> 5-Methyltetrahydrofolate. 5-Methyltetrahydrofolate + NAD+ <=> 5,10-Methylenetetrahydrofolate + NADH + H+ (R07168, EC 1.5.1.54). Catalysed by methylenetetrahydrofolate reductase (NADH): metF (AMED_2326).
* Maleic acid <=> Fumarate (R01087, EC 5.2.1.1). Catalysed by maleate isomerase: AMED_7872.
* (2R)-3-Sulfolactate <=> 3-Sulfopyruvate. (2R)-3-Sulfolactate + NAD+ <=> 3-Sulfopyruvate + NADH + H+ (R07136, EC 1.1.1.37). Catalysed by malate dehydrogenase: mdh.
* D-Galactonate <=> 2-Dehydro-3-deoxy-D-galactonate. D-Galactonate <=> 2-Dehydro-3-deoxy-D-galactonate + H2O (R03033, EC 4.2.1.6). Catalysed by galactonate dehydratase: AMED_3144, dgoA (AMED_7238), dgoA (AMED_9068).
* 2-Hydroxycyclohexane-1-carbonyl-CoA <=> 2-Oxocyclohexane-1-carbonyl-CoA. 2-Hydroxycyclohexane-1-carbonyl-CoA + NAD+ <=> 2-Oxocyclohexane-1-carbonyl-CoA + NADH + H+ (R05582, EC 1.1.1.-). Catalysed by 2-hydroxycyclohexanecarboxyl-CoA dehydrogenase: badH (AMED_3861), AMED_7144, AMED_7214.
* L-Ribulose 5-phosphate <=> D-Xylulose 5-phosphate (R05850, EC 5.1.3.4). Catalysed by L-ribulose-5-phosphate 4-epimerase: araD (AMED_4403).
* 2-Dehydro-3-deoxy-D-gluconate <=> 2-Dehydro-3-deoxy-6-phospho-D-gluconate. ATP + 2-Dehydro-3-deoxy-D-gluconate <=> ADP + 2-Dehydro-3-deoxy-6-phospho-D-gluconate (R01541, EC 2.7.1.45). Catalysed by 2-dehydro-3-deoxygluconokinase: kdgK (AMED_6062).
* 3-Oxopropanoate <=> Acetyl-CoA. 3-Oxopropanoate + CoA + NAD+ <=> Acetyl-CoA + CO2 + NADH + H+ (R00705, EC 1.2.1.18, 1.2.1.27). Catalysed by malonate-semialdehyde dehydrogenase (acetylating) / methylmalonate-semialdehyde dehydrogenase: mmsA (AMED_3044), mmsA (AMED_6635).
* 3-Oxopropanoate <=> Acetyl-CoA. 3-Oxopropanoate + CoA + NADP+ <=> Acetyl-CoA + CO2 + NADPH + H+ (R00706, EC 1.2.1.18). Catalysed by malonate-semialdehyde dehydrogenase (acetylating) / methylmalonate-semialdehyde dehydrogenase: mmsA.
* D-Fructose 6-phosphate <=> D-Fructose 1,6-bisphosphate. ATP + D-Fructose 6-phosphate <=> ADP + D-Fructose 1,6-bisphosphate (R00756, EC 2.7.1.11). Catalysed by ATP-dependent phosphofructokinase / diphosphate-dependent phosphofructokinase: pfk (AMED_2460).
* 3-(Methylthio)acryloyl-CoA <=> Methanethiol + Acetaldehyde. 3-(Methylthio)acryloyl-CoA + 2 H2O <=> Acetaldehyde + Methanethiol + CoA + CO2 (R10936, EC 4.2.1.155). Catalysed by (methylthio)acryloyl-CoA hydratase: paaG (AMED_3269).
* 4,5-Dihydroxyphthalate <=> 3,4-Dihydroxybenzoate. 4,5-Dihydroxyphthalate <=> 3,4-Dihydroxybenzoate + CO2 (R01635, EC 4.1.1.55). Catalysed by 4,5-dihydroxyphthalate decarboxylase: AMED_6314.
* Thiosulfate <=> Tetrathionate. 2 Thiosulfate + Decylubiquinone <=> Tetrathionate + Decylubiquinol (R07177, EC 1.8.5.2). Catalysed by thiosulfate dehydrogenase (quinone) large subunit: AMED_5461.
* (Z)-But-2-ene-1,2,3-tricarboxylate <=> (2S,3R)-3-Hydroxybutane-1,2,3-tricarboxylate. (2S,3R)-3-Hydroxybutane-1,2,3-tricarboxylate <=> (Z)-But-2-ene-1,2,3-tricarboxylate + H2O (R04425, EC 4.2.1.99). Catalysed by aconitate hydratase A / 2-methylisocitrate dehydratase: acnA.
* Acetaldehyde <=> Acetate. Acetaldehyde + NAD+ + H2O <=> Acetate + NADH + H+ (R00710, EC 1.2.1.3). Catalysed by aldehyde dehydrogenase (NAD+): AMED_0881, AMED_1401, AMED_3833, AMED_7134, AMED_7209.
* Acetate <=> Acetyl-CoA. ATP + Acetate + CoA <=> ADP + Acetyl-CoA + Orthophosphate (R00229, EC 6.2.1.13). Catalysed by acetate---CoA ligase (ADP-forming): bioW (AMED_3841).
* Glycolate <=> Glyoxylate. Glycolate + Oxygen <=> Glyoxylate + Hydrogen peroxide (R00475, EC 1.1.3.15). Catalysed by glycolate dehydrogenase FAD-linked subunit: glcD (AMED_7883), dld (AMED_9125).
* Glycolate <=> Glyoxylate. Glycolate + Acceptor <=> Glyoxylate + Reduced acceptor (R00476, EC 1.1.99.14). Catalysed by glycolate dehydrogenase FAD-linked subunit: glcD, dld.
* Glycolate <=> Glyoxylate. Glycolate + NAD+ <=> Glyoxylate + NADH + H+ (R00717, EC 1.1.1.26). Catalysed by glyoxylate reductase: AMED_1850.
* Succinate + 2-Hydroxy-2,4-pentadienoate <=> 2-Hydroxy-6-oxonona-2,4-diene-1,9-dioate. 2-Hydroxy-2,4-pentadienoate + Succinate <=> 2-Hydroxy-6-oxonona-2,4-diene-1,9-dioate + H2O (R02603, EC 3.7.1.14). Catalysed by 2-hydroxy-6-oxonona-2,4-dienedioate hydrolase: mhpC.
* Fumarate + Acetoacetate <=> 4-Fumarylacetoacetate. Acetoacetate + Fumarate <=> 4-Fumarylacetoacetate + H2O (R01364, EC 3.7.1.2). Catalysed by fumarylacetoacetase: AMED_2974.
* (S)-Malate <=> Glyoxylate. (S)-Malate + CoA <=> Acetyl-CoA + H2O + Glyoxylate (R00472, EC 2.3.3.9). Catalysed by malate synthase: aceB (AMED_1639), aceB (AMED_1911).
* Pyruvate <=> Phosphoenolpyruvate. ATP + Pyruvate <=> ADP + Phosphoenolpyruvate (R00200, EC 2.7.1.40). Catalysed by pyruvate kinase: pyk (AMED_2469).
* Phosphoenolpyruvate <=> Enolpyruvoyl-2-diphospho-5'-guanosine. Phosphoenolpyruvate + GTP <=> Enolpyruvoyl-2-diphospho-5'-guanosine + Diphosphate (R12646, EC 2.7.7.105). Catalysed by 2-phospho-L-lactate/phosphoenolpyruvate guanylyltransferase: AMED_1729.
* Enolpyruvoyl-2-diphospho-5'-guanosine + 7,8-Didemethyl-8-hydroxy-5-deazariboflavin <=> Dehydro coenzyme F420-0. Enolpyruvoyl-2-diphospho-5'-guanosine + 7,8-Didemethyl-8-hydroxy-5-deazariboflavin <=> GMP + Dehydro coenzyme F420-0 (R12648, EC 2.7.8.28). Catalysed by LPPG:FO 2-phospho-L-lactate transferase: cofD.
* Dehydro coenzyme F420-0 <=> Coenzyme F420-0. Coenzyme F420-0 + FMN <=> Dehydro coenzyme F420-0 + Reduced FMN (R12720, EC 1.3.8.17). Catalysed by dehydro coenzyme F420 reductase / coenzyme F420-0:L-glutamate ligase / coenzyme F420-1:gamma-L-glutamate ligase: AMED_1022.
* Pyruvate <=> Acetyl-CoA. Pyruvate + CoA + NAD+ <=> Acetyl-CoA + CO2 + NADH + H+ (R00209, EC 1.2.1.104). Catalysed by pyruvate dehydrogenase E1 component: aceE (AMED_1985), aceE (AMED_2113); dihydrolipoyl dehydrogenase: pdhD (AMED_2169), pdhD (AMED_6934); pyruvate dehydrogenase E2 component (dihydrolipoyllysine-residue acetyltransferase): sucB (AMED_2168).
* Succinate semialdehyde <=> Succinate. Succinate semialdehyde + NAD+ + H2O <=> Succinate + NADH + H+ (R00713, EC 1.2.1.16). Catalysed by succinate-semialdehyde dehydrogenase / glutarate-semialdehyde dehydrogenase: gabD.
* Succinate semialdehyde <=> Succinate. Succinate semialdehyde + NADP+ + H2O <=> Succinate + NADPH + H+ (R00714, EC 1.2.1.16, 1.2.1.79). Catalysed by succinate-semialdehyde dehydrogenase / glutarate-semialdehyde dehydrogenase: gabD.
* (S)-3-Hydroxybutanoyl-CoA <=> Acetoacetyl-CoA. (S)-3-Hydroxybutanoyl-CoA + NADP+ <=> Acetoacetyl-CoA + NADPH + H+ (R01976, EC 1.1.1.157). Catalysed by 3-hydroxybutyryl-CoA dehydrogenase: paaH.
* 3-Methyl-cis,cis-hexadienedioate <=> 3-Methylmuconolactone (R09229, EC 5.5.1.1). Catalysed by muconate cycloisomerase: AMED_5071.
* Oxaloacetate <=> Phosphoenolpyruvate. GTP + Oxaloacetate <=> GDP + Phosphoenolpyruvate + CO2 (R00431, EC 4.1.1.32). Catalysed by phosphoenolpyruvate carboxykinase (GTP): pckA (AMED_9253).
* Oxaloacetate <=> Phosphoenolpyruvate. ITP + Oxaloacetate <=> IDP + Phosphoenolpyruvate + CO2 (R00726, EC 4.1.1.32). Catalysed by phosphoenolpyruvate carboxykinase (GTP): pckA.
* Adipate semialdehyde <=> Adipate. Adipate semialdehyde + NADP+ + H2O <=> Adipate + NADPH + H+ (R05099, EC 1.2.1.4). Catalysed by NADP-dependent aldehyde dehydrogenase: AMED_5971.
* Adipyl-CoA <=> 5-Carboxy-2-pentenoyl-CoA. Adipyl-CoA + FAD <=> 5-Carboxy-2-pentenoyl-CoA + FADH2 (R06943, EC 1.3.99.-). Catalysed by acyl-CoA dehydrogenase: AMED_2143.
* L-Glutamate <=> L-Glutamine. 2 L-Glutamate + NADP+ <=> L-Glutamine + 2-Oxoglutarate + NADPH + H+ (R00114, EC 1.4.1.13). Catalysed by glutamate synthase (NADPH) large chain: gltB; glutamate synthase (NADPH) small chain: gltD.
* L-Glutamate <=> 2-Oxoglutarate. L-Glutamate + NAD+ + H2O <=> 2-Oxoglutarate + Ammonia + NADH + H+ (R00243, EC 1.4.1.2, 1.4.1.3). Catalysed by glutamate dehydrogenase (NAD(P)+): AMED_1346, AMED_4966; glutamate dehydrogenase: AMED_6827.
* 2-Oxoglutarate <=> Succinyl-CoA. 2-Oxoglutarate + CoA + NAD+ <=> Succinyl-CoA + CO2 + NADH + H+ (R08549, EC 1.2.1.105). Catalysed by dihydrolipoyl dehydrogenase: pdhD; multifunctional 2-oxoglutarate metabolism enzyme: kgd (AMED_7949).
* L-Glutamate <=> 4-Aminobutanoate. L-Glutamate <=> 4-Aminobutanoate + CO2 (R00261, EC 4.1.1.15). Catalysed by glutamate decarboxylase: gadB (AMED_8869).
* 4-Aminobutanoate <=> Succinate semialdehyde. 4-Aminobutanoate + 2-Oxoglutarate <=> Succinate semialdehyde + L-Glutamate (R01648, EC 2.6.1.19). Catalysed by 4-aminobutyrate aminotransferase: AMED_0192, gabT (AMED_7878); 4-aminobutyrate aminotransferase / (S)-3-amino-2-methylpropionate transaminase / 5-aminovalerate transaminase: gabT.
* L-Glutamate <=> L-Glutamyl-tRNA(Glu). tRNA(Glu) + L-Glutamate + ATP <=> L-Glutamyl-tRNA(Glu) + Diphosphate + AMP (R05578, EC 6.1.1.17). Catalysed by glutamyl-tRNA synthetase: gltX (AMED_4135).
* L-Glutamyl-tRNA(Glu) <=> (S)-4-Amino-5-oxopentanoate. L-Glutamyl-tRNA(Glu) + NADPH + H+ <=> (S)-4-Amino-5-oxopentanoate + tRNA(Glu) + NADP+ (R04109, EC 1.2.1.70). Catalysed by glutamyl-tRNA reductase: hemA (AMED_0480).
* (S)-4-Amino-5-oxopentanoate <=> 5-Aminolevulinate. 5-Aminolevulinate <=> (S)-4-Amino-5-oxopentanoate (R02272, EC 5.4.3.8). Catalysed by glutamate-1-semialdehyde 2,1-aminomutase: hemL (AMED_0494), hemL (AMED_0560).
* 5-Aminolevulinate <=> Porphobilinogen. 2 5-Aminolevulinate <=> Porphobilinogen + 2 H2O (R00036, EC 4.2.1.24). Catalysed by porphobilinogen synthase: hemB (AMED_0485).
* Porphobilinogen <=> Hydroxymethylbilane. 4 Porphobilinogen + H2O <=> Hydroxymethylbilane + 4 Ammonia (R00084, EC 2.5.1.61). Catalysed by hydroxymethylbilane synthase: hemC (AMED_0481).
* Hydroxymethylbilane <=> Uroporphyrinogen III. Hydroxymethylbilane <=> Uroporphyrinogen III + H2O (R03165, EC 4.2.1.75). Catalysed by uroporphyrinogen-III synthase: hemD (AMED_1126), hemD (AMED_1131); uroporphyrinogen III methyltransferase / synthase: hemD (AMED_0482).
* Uroporphyrinogen III <=> Precorrin 2. 2 S-Adenosyl-L-methionine + Uroporphyrinogen III <=> 2 S-Adenosyl-L-homocysteine + Precorrin 2 (R03194, EC 2.1.1.107). Catalysed by uroporphyrin-III C-methyltransferase / precorrin-2 dehydrogenase / sirohydrochlorin ferrochelatase: cysG (AMED_4999); uroporphyrinogen III methyltransferase / synthase: hemD.
* Precorrin 2 <=> Sirohydrochlorin. Precorrin 2 + NAD+ <=> Sirohydrochlorin + NADH + H+ (R03947, EC 1.3.1.76). Catalysed by uroporphyrin-III C-methyltransferase / precorrin-2 dehydrogenase / sirohydrochlorin ferrochelatase: cysG.
* Isocitrate <=> Glyoxylate. Isocitrate <=> Succinate + Glyoxylate (R00479, EC 4.1.3.1). Catalysed by isocitrate/methylisocitrate lyase: aceA (AMED_1638).
* 3-Phospho-D-glycerate <=> 3-Phosphonooxypyruvate. 3-Phospho-D-glycerate + NAD+ <=> 3-Phosphonooxypyruvate + NADH + H+ (R01513, EC 1.1.1.95). Catalysed by D-3-phosphoglycerate dehydrogenase / 2-oxoglutarate reductase: serA (AMED_1694).
* D-Fructose 6-phosphate <=> D-Erythrose 4-phosphate. D-Fructose 6-phosphate + Orthophosphate <=> Acetyl phosphate + D-Erythrose 4-phosphate + H2O (R00761, EC 4.1.2.22). Catalysed by xylulose-5-phosphate/fructose-6-phosphate phosphoketolase: AMED_5477, AMED_6575.
* D-Fructose 6-phosphate <=> D-Fructose 1,6-bisphosphate. Diphosphate + D-Fructose 6-phosphate <=> Orthophosphate + D-Fructose 1,6-bisphosphate (R00764, EC 2.7.1.90). Catalysed by ATP-dependent phosphofructokinase / diphosphate-dependent phosphofructokinase: pfk.
* D-Ribose 5-phosphate <=> 5-Phospho-alpha-D-ribose 1-diphosphate. ATP + D-Ribose 5-phosphate <=> AMP + 5-Phospho-alpha-D-ribose 1-diphosphate (R01049, EC 2.7.6.1). Catalysed by ribose-phosphate pyrophosphokinase: prsA (AMED_0082), prsA (AMED_8235).
* Hydrogen sulfide + O-Acetyl-L-serine <=> Acetate + L-Cysteine. O-Acetyl-L-serine + Hydrogen sulfide <=> L-Cysteine + Acetate (R00897, EC 2.5.1.47). Catalysed by cysteine synthase: cysK (AMED_0505), AMED_4762, cysK (AMED_8291).
* L-Serine <=> 5,10-Methylenetetrahydromethanopterin. L-Serine + 5,6,7,8-Tetrahydromethanopterin <=> 5,10-Methylenetetrahydromethanopterin + Glycine + H2O (R09099, EC 2.1.2.1). Catalysed by glycine hydroxymethyltransferase: glyA.
* 2-Phospho-D-glycerate <=> 3-Phospho-D-glycerate (R01518, EC 5.4.2.11). Catalysed by 2,3-bisphosphoglycerate-dependent phosphoglycerate mutase: gpm (AMED_0456).
* alpha-D-Glucose 6-phosphate <=> beta-D-Fructose 6-phosphate (R02740, EC 5.3.1.9). Catalysed by glucose-6-phosphate isomerase: pgi.
* Homogentisate <=> 4-Maleylacetoacetate. Homogentisate + Oxygen <=> 4-Maleylacetoacetate (R02519, EC 1.13.11.5). Catalysed by homogentisate 1,2-dioxygenase: hmgA (AMED_0157).
* Benzene-1,2,4-triol <=> 2-Maleylacetate. Benzene-1,2,4-triol + Oxygen <=> 2-Maleylacetate (R03891, EC 1.13.11.37). Catalysed by hydroxyquinol 1,2-dioxygenase: catA (AMED_4854).
* Benzene-1,2,4-triol <=> 3-Hydroxy-cis,cis-muconate. Benzene-1,2,4-triol + Oxygen <=> 3-Hydroxy-cis,cis-muconate (R04061, EC 1.13.11.37). Catalysed by hydroxyquinol 1,2-dioxygenase: catA.
* Maleylpyruvate <=> 3-Fumarylpyruvate (R03868, EC 5.2.1.4). Catalysed by maleylpyruvate isomerase: AMED_0776.
* 3,4-Dihydroxybenzoate <=> 3-Carboxy-cis,cis-muconate. 3,4-Dihydroxybenzoate + Oxygen <=> 3-Carboxy-cis,cis-muconate (R01631, EC 1.13.11.3). Catalysed by protocatechuate 3,4-dioxygenase, alpha subunit: pcaG (AMED_1861); protocatechuate 3,4-dioxygenase, beta subunit: pcaH (AMED_1860).
* Formate <=> CO2. Formate + NAD+ <=> H+ + CO2 + NADH (R00519, EC 1.17.1.9). Catalysed by formate dehydrogenase major subunit: AMED_3205, AMED_5738; formate dehydrogenase iron-sulfur subunit: AMED_3203, AMED_5740.
* 4-Hydroxybenzoate <=> 3,4-Dihydroxybenzoate. 4-Hydroxybenzoate + Oxygen + NADPH + H+ <=> 3,4-Dihydroxybenzoate + NADP+ + H2O (R01298, EC 1.14.13.2). Catalysed by p-hydroxybenzoate 3-monooxygenase: pobA (AMED_0392), pobA (AMED_1292), pobA (AMED_7579).
* Benzoyl-CoA <=> 2,3-Epoxy-2,3-dihydrobenzoyl-CoA. Benzoyl-CoA + NADPH + H+ + Oxygen <=> 2,3-Epoxy-2,3-dihydrobenzoyl-CoA + NADP+ + H2O (R09555, EC 1.14.13.208). Catalysed by benzoyl-CoA 2,3-epoxidase subunit B: AMED_8610.
* 2,3-Dihydroxytoluene <=> 2-Hydroxy-6-keto-2,4-heptadienoate. 2,3-Dihydroxytoluene + Oxygen <=> 2-Hydroxy-6-keto-2,4-heptadienoate (R04089, EC 1.13.11.2). Catalysed by catechol 2,3-dioxygenase: AMED_7313.
* Formaldehyde <=> Formate. Formaldehyde + NAD+ + H2O <=> Formate + NADH + H+ (R00604, EC 1.2.1.46). Catalysed by glutathione-independent formaldehyde dehydrogenase: AMED_6561.
* Formaldehyde <=> 5,10-Methylenetetrahydromethanopterin. 5,6,7,8-Tetrahydromethanopterin + Formaldehyde <=> 5,10-Methylenetetrahydromethanopterin + H2O (R08058, EC 4.2.1.147). Catalysed by 5,6,7,8-tetrahydromethanopterin hydro-lyase: AMED_6210.
* 3-Hydroxybenzaldehyde <=> 3-Hydroxybenzoate. 3-Hydroxybenzaldehyde + NAD+ + H2O <=> 3-Hydroxybenzoate + NADH + H+ (R07667, EC 1.2.1.28). Catalysed by benzaldehyde dehydrogenase (NAD): xylC.
* 4-Hydroxybenzaldehyde <=> 4-Hydroxybenzoate. 4-Hydroxybenzaldehyde + NAD+ + H2O <=> 4-Hydroxybenzoate + NADH + H+ (R01293, EC 1.2.1.28). Catalysed by benzaldehyde dehydrogenase (NAD): xylC.
* D-Gluconic acid <=> 6-Phospho-D-gluconate. ATP + D-Gluconic acid <=> ADP + 6-Phospho-D-gluconate (R01737, EC 2.7.1.12). Catalysed by gluconokinase: gntK (AMED_1163).
* L-Aspartate 4-semialdehyde <=> (2S,4S)-4-Hydroxy-2,3,4,5-tetrahydrodipicolinate. L-Aspartate 4-semialdehyde + Pyruvate <=> (2S,4S)-4-Hydroxy-2,3,4,5-tetrahydrodipicolinate + H2O (R10147, EC 4.3.3.7). Catalysed by 4-hydroxy-tetrahydrodipicolinate synthase: dapA (AMED_6300), dapA (AMED_7429), dapA (AMED_8975).
* L-2,4-Diaminobutanoate <=> 1,3-Diaminopropane. L-2,4-Diaminobutanoate <=> 1,3-Diaminopropane + CO2 (R07650, EC 4.1.1.86). Catalysed by L-2,4-diaminobutyrate decarboxylase: AMED_2692.
* Ectoine <=> 5-Hydroxyectoine. Ectoine + 2-Oxoglutarate + Oxygen <=> 5-Hydroxyectoine + Succinate + CO2 (R08050, EC 1.14.11.55). Catalysed by ectoine hydroxylase: ectD (AMED_8594).
* 3-Hydroxypimeloyl-CoA <=> 3-Oxopimeloyl-CoA. 3-Hydroxypimeloyl-CoA + NAD+ <=> 3-Oxopimeloyl-CoA + NADH + H+ (R05305, EC 1.1.1.35). Catalysed by 3-hydroxyacyl-CoA dehydrogenase / enoyl-CoA hydratase / 3-hydroxybutyryl-CoA epimerase: fadB.
* 3-Oxopimeloyl-CoA <=> Glutaryl-CoA. 3-Oxopimeloyl-CoA + CoA <=> Glutaryl-CoA + Acetyl-CoA (R05586, EC 2.3.1.16). Catalysed by acetyl-CoA acyltransferase: atoB, fadA.
* Xanthine <=> Urate. Xanthine + NAD+ + H2O <=> Urate + NADH + H+ (R02103, EC 1.17.1.4). Catalysed by xanthine dehydrogenase YagR molybdenum-binding subunit: AMED_3039, AMED_3641, AMED_3719; xanthine dehydrogenase YagS FAD-binding subunit: AMED_3040, AMED_3642, AMED_5757; xanthine dehydrogenase YagT iron-sulfur-binding subunit: AMED_3643, AMED_3722.
* Urate <=> 5-Hydroxyisourate. Urate + Oxygen + H2O <=> 5-Hydroxyisourate + Hydrogen peroxide (R02106, EC 1.7.3.3). Catalysed by urate oxidase: AMED_1926.
* 5-Hydroxyisourate <=> 5-Hydroxy-2-oxo-4-ureido-2,5-dihydro-1H-imidazole-5-carboxylate. 5-Hydroxyisourate + H2O <=> 5-Hydroxy-2-oxo-4-ureido-2,5-dihydro-1H-imidazole-5-carboxylate (R06601, EC 3.5.2.17). Catalysed by 5-hydroxyisourate hydrolase: AMED_1927.
* 5-Hydroxy-2-oxo-4-ureido-2,5-dihydro-1H-imidazole-5-carboxylate <=> (S)-Allantoin. 5-Hydroxy-2-oxo-4-ureido-2,5-dihydro-1H-imidazole-5-carboxylate <=> (S)-Allantoin + CO2 (R06604, EC 4.1.1.97). Catalysed by 2-oxo-4-hydroxy-4-carboxy-5-ureidoimidazoline decarboxylase: AMED_1928.
* (S)-Allantoin <=> Allantoate. (S)-Allantoin + H2O <=> Allantoate (R02425, EC 3.5.2.5). Catalysed by allantoinase: allB (AMED_1930).
* Allantoate <=> (S)-Ureidoglycolate + Urea. Allantoate + H2O <=> (S)-Ureidoglycolate + Urea (R02422, EC 3.5.3.4). Catalysed by allantoicase: alc (AMED_1931).
* Urea <=> HCO3- + Ammonia. Urea + 2 H2O <=> HCO3- + 2 Ammonia (R13420, EC 3.5.1.5). Catalysed by urease subunit alpha: ureC (AMED_8448); urease subunit beta: ureB (AMED_8449); urease subunit gamma: ureA (AMED_8450).
* Ammonia <=> L-Glutamine. ATP + L-Glutamate + Ammonia <=> ADP + Orthophosphate + L-Glutamine (R00253, EC 6.3.1.2). Catalysed by glutamine synthetase: glnA2 (AMED_1220), glnA (AMED_1229), glnA4-1 (AMED_1807), glnA3-1 (AMED_2300), glnA3-2 (AMED_2588), glnA4-2 (AMED_2695).
* (S)-Allantoin <=> (R)(-)-Allantoin (R03925, EC 5.1.99.3). Catalysed by allantoin racemase: AMED_6018.
* 1,3,7-Trimethyluric acid <=> 3,6,8-Trimethylallantoin. 1,3,7-Trimethyluric acid + Oxygen + 2 H2O <=> 3,6,8-Trimethylallantoin + CO2 + Hydrogen peroxide (R07981, EC 1.7.3.3). Catalysed by urate oxidase: AMED_1926.
* Acrylic acid <=> Propenoyl-CoA. Acetyl-CoA + Acrylic acid <=> Acetate + Propenoyl-CoA (R05509, EC 2.8.3.12). Catalysed by glutaconate CoA-transferase, subunit A: gctA (AMED_1857); glutaconate CoA-transferase, subunit B: gctB (AMED_1858).
* Acrylic acid <=> Acrylamide. Acrylic acid + Ammonia <=> Acrylamide + H2O (R05551, EC 3.5.1.4). Catalysed by amidase: amiE (AMED_0410), amiE (AMED_1221), AMED_4225, amiE (AMED_5833), amiE (AMED_7373).
* O-Succinyl-L-homoserine + Hydrogen sulfide <=> L-Homocysteine + Succinate (R01288, EC 2.5.1.48). Catalysed by cystathionine gamma-synthase: metB (AMED_0062), metB (AMED_8104).
* Anthranilate <=> Anthraniloyl-CoA. ATP + Anthranilate + CoA <=> AMP + Diphosphate + Anthraniloyl-CoA (R00982, EC 6.2.1.32). Catalysed by 2-aminobenzoate-CoA ligase: acs (AMED_3360).
* Anthraniloyl-CoA <=> 2-Amino-5-oxocyclohex-1-enecarbonyl-CoA. Anthraniloyl-CoA + Oxygen + 2 NADH + 2 H+ <=> 2-Amino-5-oxocyclohex-1-enecarbonyl-CoA + H2O + 2 NAD+ (R03998, EC 1.14.13.40). Catalysed by anthraniloyl-CoA monooxygenase: AMED_8366.
* Anthraniloyl-CoA <=> 2-Amino-5-oxocyclohex-1-enecarbonyl-CoA. Anthraniloyl-CoA + Oxygen + 2 NADPH + 2 H+ <=> 2-Amino-5-oxocyclohex-1-enecarbonyl-CoA + H2O + 2 NADP+ (R03999, EC 1.14.13.40). Catalysed by anthraniloyl-CoA monooxygenase: AMED_8366.
* Thiosulfate <=> Sulfite. Thiosulfate + Cyanide ion <=> Sulfite + Thiocyanate (R01931, EC 2.8.1.1). Catalysed by thiosulfate/3-mercaptopyruvate sulfurtransferase: sseA (AMED_2417), sseA (AMED_9012).
* D-Glucose 1-phosphate <=> UDP-glucose. UTP + D-Glucose 1-phosphate <=> Diphosphate + UDP-glucose (R00289, EC 2.7.7.9). Catalysed by UTP--glucose-1-phosphate uridylyltransferase: galU (AMED_8311).
* UDP-glucose <=> UDP-glucuronate. UDP-glucose + H2O + 2 NAD+ <=> UDP-glucuronate + 2 NADH + 2 H+ (R00286, EC 1.1.1.22). Catalysed by UDPglucose 6-dehydrogenase: ugd (AMED_0105), ugd (AMED_4269).
* O-Phospho-L-serine <=> L-Serine. O-Phospho-L-serine + H2O <=> L-Serine + Orthophosphate (R00582, EC 3.1.3.3). Catalysed by phosphoserine phosphatase: serB (AMED_7728).
* Ethanol <=> Acetaldehyde. Ethanol + NADP+ <=> Acetaldehyde + NADPH + H+ (R00746, EC 1.1.1.2). Catalysed by alcohol dehydrogenase (NADP+): adh (AMED_0444), adh (AMED_3996).
* Ethanol <=> Acetaldehyde. Ethanol + NAD+ <=> Acetaldehyde + NADH + H+ (R00754, EC 1.1.1.1). Catalysed by alcohol dehydrogenase: adh (AMED_7375); alcohol dehydrogenase, propanol-preferring: adh (AMED_3450), adh (AMED_3504).
* D-Fructose 1-phosphate <=> Glycerone phosphate. D-Fructose 1-phosphate <=> Glycerone phosphate + D-Glyceraldehyde (R02568, EC 4.1.2.13). Catalysed by fructose-bisphosphate aldolase, class II: fbaA.
* alpha-D-Glucose <=> beta-D-Glucose (R01602, EC 5.1.3.3). Catalysed by aldose 1-epimerase: galM (AMED_3363), galM (AMED_8434).
* D-Glucono-1,5-lactone <=> D-Gluconic acid. D-Glucono-1,5-lactone + H2O <=> D-Gluconic acid (R01519, EC 3.1.1.17). Catalysed by gluconolactonase: AMED_1802, AMED_3911.
* beta-D-Glucose <=> beta-D-Glucose 6-phosphate. ATP + beta-D-Glucose <=> ADP + beta-D-Glucose 6-phosphate (R01600, EC 2.7.1.2). Catalysed by glucokinase: glk (AMED_2451), glk (AMED_7041).
* beta-D-Glucose <=> beta-D-Glucose 6-phosphate. Polyphosphate + beta-D-Glucose <=> Polyphosphate + beta-D-Glucose 6-phosphate (R02187, EC 2.7.1.63). Catalysed by polyphosphate glucokinase: ppgK (AMED_2602).
* alpha-D-Glucose <=> alpha-D-Glucose 6-phosphate. ATP + alpha-D-Glucose <=> ADP + alpha-D-Glucose 6-phosphate (R01786, EC 2.7.1.2). Catalysed by glucokinase: glk.
* alpha-D-Glucose <=> alpha-D-Glucose 6-phosphate. Polyphosphate + alpha-D-Glucose <=> Polyphosphate + alpha-D-Glucose 6-phosphate (R02189, EC 2.7.1.63). Catalysed by polyphosphate glucokinase: ppgK.
* Butanal <=> Butanoyl-CoA. Butanal + CoA + NAD+ <=> Butanoyl-CoA + NADH + H+ (R01172, EC 1.2.1.10). Catalysed by acetaldehyde dehydrogenase: mhpF.
* Butanoyl-CoA <=> Crotonoyl-CoA. Butanoyl-CoA + NADP+ <=> Crotonoyl-CoA + NADPH + H+ (R09738, EC 1.3.1.86). Catalysed by crotonyl-CoA reductase: qor (AMED_1574).
* myo-Inositol <=> 2,4,6/3,5-Pentahydroxycyclohexanone. myo-Inositol + NAD+ <=> 2,4,6/3,5-Pentahydroxycyclohexanone + NADH + H+ (R01183, EC 1.1.1.18). Catalysed by myo-inositol 2-dehydrogenase / D-chiro-inositol 1-dehydrogenase: iolG (AMED_1890).
* 2,4,6/3,5-Pentahydroxycyclohexanone <=> 3D-3,5/4-Trihydroxycyclohexane-1,2-dione. 2,4,6/3,5-Pentahydroxycyclohexanone <=> 3D-3,5/4-Trihydroxycyclohexane-1,2-dione + H2O (R02782, EC 4.2.1.44). Catalysed by inosose dehydratase: iolE (AMED_1888), iolE (AMED_7251).
* 3D-3,5/4-Trihydroxycyclohexane-1,2-dione <=> 5-Deoxy-D-glucuronate. 3D-3,5/4-Trihydroxycyclohexane-1,2-dione + H2O <=> 5-Deoxy-D-glucuronate (R08603, EC 3.7.1.22). Catalysed by 3D-(3,5/4)-trihydroxycyclohexane-1,2-dione acylhydrolase (decyclizing): iolD (AMED_1881).
* 5-Deoxy-D-glucuronate <=> 2-Deoxy-5-keto-D-gluconic acid (R08503, EC 5.3.1.30). Catalysed by 5-deoxy-glucuronate isomerase: iolB (AMED_1882).
* 2-Deoxy-5-keto-D-gluconic acid <=> 2-Deoxy-5-keto-D-gluconic acid 6-phosphate. 2-Deoxy-5-keto-D-gluconic acid + ATP <=> 2-Deoxy-5-keto-D-gluconic acid 6-phosphate + ADP (R05661, EC 2.7.1.92). Catalysed by 5-dehydro-2-deoxygluconokinase: iolC (AMED_1884).
* Benzoyl phosphate <=> Benzoate. Benzoyl phosphate + H2O <=> Benzoate + Orthophosphate (R01421, EC 3.6.1.7). Catalysed by acylphosphatase: acyP (AMED_1902).
* Cholesterol <=> Cholest-4-en-3-one. Cholesterol + Oxygen <=> Cholest-4-en-3-one + Hydrogen peroxide (R01459, EC 1.1.3.6). Catalysed by cholesterol oxidase: AMED_0775, AMED_7505.
* Cholest-4-en-3-one <=> Delta4-Dafachronic acid. Cholest-4-en-3-one + 6 Reduced ferredoxin + 6 H+ + 3 Oxygen <=> Delta4-Dafachronic acid + 6 Oxidized ferredoxin + 4 H2O (R11357, EC 1.14.15.29). Catalysed by cholest-4-en-3-one 26-monooxygenase: AMED_2551.
* Delta4-Dafachronic acid <=> (25S)-3-Oxocholest-4-en-26-oyl-CoA. ATP + Delta4-Dafachronic acid + CoA <=> AMP + Diphosphate + (25S)-3-Oxocholest-4-en-26-oyl-CoA (R10770, EC 6.2.1.42). Catalysed by 3-oxocholest-4-en-26-oate---CoA ligase: AMED_2559, AMED_3881.
* (25S)-3-Oxocholest-4-en-26-oyl-CoA <=> 3-Oxocholest-4,24-dien-26-oyl-CoA. (25S)-3-Oxocholest-4-en-26-oyl-CoA + Acceptor <=> 3-Oxocholest-4,24-dien-26-oyl-CoA + Reduced acceptor (R13463, EC 1.3.99.-). Catalysed by 3-oxocholest-4-en-26-oyl-CoA dehydrogenase alpha subunit: AMED_2422; 3-oxocholest-4-en-26-oyl-CoA dehydrogenase beta subunit: AMED_2421.
* (25R)-3-Oxocholest-4-en-26-oate <=> (25R)-3-Oxocholest-4-en-26-oyl-CoA. (25R)-3-Oxocholest-4-en-26-oate + ATP + CoA <=> (25R)-3-Oxocholest-4-en-26-oyl-CoA + AMP + Diphosphate (R13461, EC 6.2.1.42). Catalysed by 3-oxocholest-4-en-26-oate---CoA ligase: AMED_2559, AMED_3881.
* Pyridoxine <=> Pyridoxal. Pyridoxine + NADP+ <=> Pyridoxal + NADPH + H+ (R01708, EC 1.1.1.65). Catalysed by pyridoxine 4-dehydrogenase: AMED_0458, AMED_1628, AMED_3077, AMED_6634, AMED_7880, AMED_8126.
* Pyridoxamine <=> Pyridoxal. Pyridoxamine + H2O + Oxygen <=> Pyridoxal + Ammonia + Hydrogen peroxide (R01710, EC 1.4.3.5). Catalysed by pyridoxamine 5'-phosphate oxidase: pdxH (AMED_0030), pdxH (AMED_8441).
* Pyridoxine <=> Pyridoxal. Pyridoxine + Oxygen <=> Pyridoxal + Hydrogen peroxide (R01711, EC 1.4.3.5). Catalysed by pyridoxamine 5'-phosphate oxidase: pdxH.
* L-Homoserine <=> O-Phospho-L-homoserine. ATP + L-Homoserine <=> ADP + O-Phospho-L-homoserine (R01771, EC 2.7.1.39). Catalysed by homoserine kinase: thrB (AMED_7793).
* O-Phospho-L-homoserine <=> L-Threonine. O-Phospho-L-homoserine + H2O <=> L-Threonine + Orthophosphate (R01466, EC 4.2.3.1). Catalysed by threonine synthase: thrC (AMED_2023), thrC (AMED_4603), thrC (AMED_6687), thrC (AMED_7794).
* L-Threonine <=> Glycine. L-Threonine <=> Glycine + Acetaldehyde (R00751, EC 4.1.2.48). Catalysed by threonine aldolase: ltaA (AMED_4759), ltaA (AMED_9075).
